Fatty acid biosynthesis - Acinetobacter baumannii ACICU
KEGG pathway abc00061
Organism: Acinetobacter baumannii ACICU (Prokaryotes > Bacteria > other Gammaproteobacteria > Acinetobacter)
The steps and any description are KEGG's general ones. This genome's genes are matched to them by orthology.
Class: Metabolism > Lipid metabolism

## Fatty acid biosynthesis, elongation (module M00083, complete in this genome)
Step 1: Acetyl-[acyl-carrier protein] + Malonyl-[acyl-carrier protein] => Acetoacetyl-[acp]. Acetyl-[acyl-carrier protein] + Malonyl-[acyl-carrier protein] <=> Acetoacetyl-[acp] + CO2 + Acyl-carrier protein (R04355, EC 2.3.1.179, 2.3.1.41). Catalysed by 3-oxoacyl-[acyl-carrier-protein] synthase I: ACICU_00813, ACICU_00109, ACICU_00531; 3-oxoacyl-[acyl-carrier-protein] synthase II: ACICU_00534.
Step 2: Acetoacetyl-[acp] <=> (3R)-3-Hydroxybutanoyl-[acyl-carrier protein]. (3R)-3-Hydroxybutanoyl-[acyl-carrier protein] + NADP+ <=> Acetoacetyl-[acp] + NADPH + H+ (R04533, EC 1.1.1.100). Catalysed by 3-oxoacyl-[acyl-carrier protein] reductase: ACICU_00533, ACICU_01449, ACICU_02253, ACICU_01970, ACICU_00776, ACICU_01943.
Step 3: (3R)-3-Hydroxybutanoyl-[acyl-carrier protein] <=> But-2-enoyl-[acyl-carrier protein]. (3R)-3-Hydroxybutanoyl-[acyl-carrier protein] <=> But-2-enoyl-[acyl-carrier protein] + H2O (R04428, EC 4.2.1.59). Catalysed by 3-hydroxyacyl-[acyl-carrier-protein] dehydratase: ACICU_02089.
Step 4: But-2-enoyl-[acyl-carrier protein] <=> Butyryl-[acp]. Butyryl-[acp] + NAD+ <=> But-2-enoyl-[acyl-carrier protein] + NADH + H+ (R04429, EC 1.3.1.9). Catalysed by enoyl-[acyl-carrier protein] reductase I: ACICU_00543. Alternatively: Butyryl-[acp] + NADP+ <=> But-2-enoyl-[acyl-carrier protein] + NADPH + H+ (R04430, EC 1.3.1.10). Catalysed by enoyl-[acyl-carrier protein] reductase I: ACICU_00543.
Step 5: Butyryl-[acp] + Malonyl-[acyl-carrier protein] => 3-Oxohexanoyl-[acp]. Butyryl-[acp] + Malonyl-[acyl-carrier protein] <=> 3-Oxohexanoyl-[acp] + CO2 + Acyl-carrier protein (R04952, EC 2.3.1.179, 2.3.1.41). Catalysed by 3-oxoacyl-[acyl-carrier-protein] synthase I: ACICU_00813, ACICU_00109, ACICU_00531; 3-oxoacyl-[acyl-carrier-protein] synthase II: ACICU_00534.
Step 6: 3-Oxohexanoyl-[acp] <=> (3R)-3-Hydroxyhexanoyl-[acyl-carrier protein]. (3R)-3-Hydroxyhexanoyl-[acyl-carrier protein] + NADP+ <=> 3-Oxohexanoyl-[acp] + NADPH + H+ (R04953, EC 1.1.1.100). Catalysed by 3-oxoacyl-[acyl-carrier protein] reductase: ACICU_00533, ACICU_01449, ACICU_02253, ACICU_01970, ACICU_00776, ACICU_01943.
Step 7: (3R)-3-Hydroxyhexanoyl-[acyl-carrier protein] <=> trans-Hex-2-enoyl-[acp]. (3R)-3-Hydroxyhexanoyl-[acyl-carrier protein] <=> trans-Hex-2-enoyl-[acp] + H2O (R04954, EC 4.2.1.59). Catalysed by 3-hydroxyacyl-[acyl-carrier-protein] dehydratase: ACICU_02089.
Step 8: trans-Hex-2-enoyl-[acp] <=> Hexanoyl-[acp]. Hexanoyl-[acp] + NAD+ <=> trans-Hex-2-enoyl-[acp] + NADH + H+ (R04955, EC 1.3.1.9). Catalysed by enoyl-[acyl-carrier protein] reductase I: ACICU_00543. Alternatively: Hexanoyl-[acp] + NADP+ <=> trans-Hex-2-enoyl-[acp] + NADPH + H+ (R04956, EC 1.3.1.10). Catalysed by enoyl-[acyl-carrier protein] reductase I: ACICU_00543.
Step 9: Hexanoyl-[acp] + Malonyl-[acyl-carrier protein] => 3-Oxooctanoyl-[acp]. Hexanoyl-[acp] + Malonyl-[acyl-carrier protein] <=> 3-Oxooctanoyl-[acp] + CO2 + Acyl-carrier protein (R04957, EC 2.3.1.179, 2.3.1.41). Catalysed by 3-oxoacyl-[acyl-carrier-protein] synthase I: ACICU_00813, ACICU_00109, ACICU_00531; 3-oxoacyl-[acyl-carrier-protein] synthase II: ACICU_00534.
Step 10: 3-Oxooctanoyl-[acp] <=> (3R)-3-Hydroxyoctanoyl-[acyl-carrier protein]. (3R)-3-Hydroxyoctanoyl-[acyl-carrier protein] + NADP+ <=> 3-Oxooctanoyl-[acp] + NADPH + H+ (R04536, EC 1.1.1.100). Catalysed by 3-oxoacyl-[acyl-carrier protein] reductase: ACICU_00533, ACICU_01449, ACICU_02253, ACICU_01970, ACICU_00776, ACICU_01943.
Step 11: (3R)-3-Hydroxyoctanoyl-[acyl-carrier protein] <=> trans-Oct-2-enoyl-[acp]. (3R)-3-Hydroxyoctanoyl-[acyl-carrier protein] <=> trans-Oct-2-enoyl-[acp] + H2O (R04537, EC 4.2.1.59). Catalysed by 3-hydroxyacyl-[acyl-carrier-protein] dehydratase: ACICU_02089.
Step 12: trans-Oct-2-enoyl-[acp] <=> Octanoyl-[acp]. Octanoyl-[acp] + NAD+ <=> trans-Oct-2-enoyl-[acp] + NADH + H+ (R04958, EC 1.3.1.9). Catalysed by enoyl-[acyl-carrier protein] reductase I: ACICU_00543. Alternatively: Octanoyl-[acp] + NADP+ <=> trans-Oct-2-enoyl-[acp] + NADPH + H+ (R04959, EC 1.3.1.10). Catalysed by enoyl-[acyl-carrier protein] reductase I: ACICU_00543.
Step 13: Octanoyl-[acp] + Malonyl-[acyl-carrier protein] => 3-Oxodecanoyl-[acp]. Octanoyl-[acp] + Malonyl-[acyl-carrier protein] <=> 3-Oxodecanoyl-[acp] + CO2 + Acyl-carrier protein (R04960, EC 2.3.1.179, 2.3.1.41). Catalysed by 3-oxoacyl-[acyl-carrier-protein] synthase I: ACICU_00813, ACICU_00109, ACICU_00531; 3-oxoacyl-[acyl-carrier-protein] synthase II: ACICU_00534.
Step 14: 3-Oxodecanoyl-[acp] <=> (3R)-3-Hydroxydecanoyl-[acyl-carrier protein]. (3R)-3-Hydroxydecanoyl-[acyl-carrier protein] + NADP+ <=> 3-Oxodecanoyl-[acp] + NADPH (R04534, EC 1.1.1.100). Catalysed by 3-oxoacyl-[acyl-carrier protein] reductase: ACICU_00533, ACICU_01449, ACICU_02253, ACICU_01970, ACICU_00776, ACICU_01943.
Step 15: (3R)-3-Hydroxydecanoyl-[acyl-carrier protein] <=> trans-Dec-2-enoyl-[acp]. (3R)-3-Hydroxydecanoyl-[acyl-carrier protein] <=> trans-Dec-2-enoyl-[acp] + H2O (R04535, EC 4.2.1.59). Catalysed by 3-hydroxyacyl-[acyl-carrier-protein] dehydratase: ACICU_02089.
Step 16: trans-Dec-2-enoyl-[acp] <=> Decanoyl-[acp]. Decanoyl-[acp] + NAD+ <=> trans-Dec-2-enoyl-[acp] + NADH + H+ (R04961, EC 1.3.1.9). Catalysed by enoyl-[acyl-carrier protein] reductase I: ACICU_00543. Alternatively: Decanoyl-[acp] + NADP+ <=> trans-Dec-2-enoyl-[acp] + NADPH + H+ (R04962, EC 1.3.1.10). Catalysed by enoyl-[acyl-carrier protein] reductase I: ACICU_00543.
Step 17: Decanoyl-[acp] + Malonyl-[acyl-carrier protein] => 3-Oxododecanoyl-[acp]. Decanoyl-[acp] + Malonyl-[acyl-carrier protein] <=> 3-Oxododecanoyl-[acp] + CO2 + Acyl-carrier protein (R04963, EC 2.3.1.179, 2.3.1.41). Catalysed by 3-oxoacyl-[acyl-carrier-protein] synthase I: ACICU_00813, ACICU_00109, ACICU_00531; 3-oxoacyl-[acyl-carrier-protein] synthase II: ACICU_00534.
Step 18: 3-Oxododecanoyl-[acp] <=> (3R)-3-Hydroxydodecanoyl-[acyl-carrier protein]. (3R)-3-Hydroxydodecanoyl-[acyl-carrier protein] + NADP+ <=> 3-Oxododecanoyl-[acp] + NADPH + H+ (R04964, EC 1.1.1.100). Catalysed by 3-oxoacyl-[acyl-carrier protein] reductase: ACICU_00533, ACICU_01449, ACICU_02253, ACICU_01970, ACICU_00776, ACICU_01943.
Step 19: (3R)-3-Hydroxydodecanoyl-[acyl-carrier protein] <=> trans-Dodec-2-enoyl-[acp]. (3R)-3-Hydroxydodecanoyl-[acyl-carrier protein] <=> trans-Dodec-2-enoyl-[acp] + H2O (R04965, EC 4.2.1.59). Catalysed by 3-hydroxyacyl-[acyl-carrier-protein] dehydratase: ACICU_02089.
Step 20: trans-Dodec-2-enoyl-[acp] <=> Dodecanoyl-[acyl-carrier protein]. Dodecanoyl-[acyl-carrier protein] + NAD+ <=> trans-Dodec-2-enoyl-[acp] + NADH + H+ (R04724, EC 1.3.1.9). Catalysed by enoyl-[acyl-carrier protein] reductase I: ACICU_00543. Alternatively: Dodecanoyl-[acyl-carrier protein] + NADP+ <=> trans-Dodec-2-enoyl-[acp] + NADPH + H+ (R04725, EC 1.3.1.10). Catalysed by enoyl-[acyl-carrier protein] reductase I: ACICU_00543.
Step 21: Dodecanoyl-[acyl-carrier protein] + Malonyl-[acyl-carrier protein] => 3-Oxotetradecanoyl-[acp]. Dodecanoyl-[acyl-carrier protein] + Malonyl-[acyl-carrier protein] <=> 3-Oxotetradecanoyl-[acp] + CO2 + Acyl-carrier protein (R04726, EC 2.3.1.179, 2.3.1.41). Catalysed by 3-oxoacyl-[acyl-carrier-protein] synthase I: ACICU_00813, ACICU_00109, ACICU_00531; 3-oxoacyl-[acyl-carrier-protein] synthase II: ACICU_00534.
Step 22: 3-Oxotetradecanoyl-[acp] <=> (3R)-3-Hydroxytetradecanoyl-[acyl-carrier protein]. (3R)-3-Hydroxytetradecanoyl-[acyl-carrier protein] + NADP+ <=> 3-Oxotetradecanoyl-[acp] + NADPH + H+ (R04566, EC 1.1.1.100). Catalysed by 3-oxoacyl-[acyl-carrier protein] reductase: ACICU_00533, ACICU_01449, ACICU_02253, ACICU_01970, ACICU_00776, ACICU_01943.
Step 23: (3R)-3-Hydroxytetradecanoyl-[acyl-carrier protein] <=> trans-Tetradec-2-enoyl-[acp]. (3R)-3-Hydroxytetradecanoyl-[acyl-carrier protein] <=> trans-Tetradec-2-enoyl-[acp] + H2O (R04568, EC 4.2.1.59). Catalysed by 3-hydroxyacyl-[acyl-carrier-protein] dehydratase: ACICU_02089.
Step 24: trans-Tetradec-2-enoyl-[acp] <=> Tetradecanoyl-[acp]. Tetradecanoyl-[acp] + NAD+ <=> trans-Tetradec-2-enoyl-[acp] + NADH + H+ (R04966, EC 1.3.1.9). Catalysed by enoyl-[acyl-carrier protein] reductase I: ACICU_00543. Alternatively: Tetradecanoyl-[acp] + NADP+ <=> trans-Tetradec-2-enoyl-[acp] + NADPH + H+ (R04967, EC 1.3.1.10). Catalysed by enoyl-[acyl-carrier protein] reductase I: ACICU_00543.
Step 25: Tetradecanoyl-[acp] + Malonyl-[acyl-carrier protein] => 3-Oxohexadecanoyl-[acp]. Tetradecanoyl-[acp] + Malonyl-[acyl-carrier protein] <=> 3-Oxohexadecanoyl-[acp] + CO2 + Acyl-carrier protein (R04968, EC 2.3.1.179, 2.3.1.41). Catalysed by 3-oxoacyl-[acyl-carrier-protein] synthase I: ACICU_00813, ACICU_00109, ACICU_00531; 3-oxoacyl-[acyl-carrier-protein] synthase II: ACICU_00534.
Step 26: 3-Oxohexadecanoyl-[acp] <=> (3R)-3-Hydroxypalmitoyl-[acyl-carrier protein]. (3R)-3-Hydroxypalmitoyl-[acyl-carrier protein] + NADP+ <=> 3-Oxohexadecanoyl-[acp] + NADPH + H+ (R04543, EC 1.1.1.100). Catalysed by 3-oxoacyl-[acyl-carrier protein] reductase: ACICU_00533, ACICU_01449, ACICU_02253, ACICU_01970, ACICU_00776, ACICU_01943.
Step 27: (3R)-3-Hydroxypalmitoyl-[acyl-carrier protein] <=> trans-Hexadec-2-enoyl-[acp]. (3R)-3-Hydroxypalmitoyl-[acyl-carrier protein] <=> trans-Hexadec-2-enoyl-[acp] + H2O (R04544, EC 4.2.1.59). Catalysed by 3-hydroxyacyl-[acyl-carrier-protein] dehydratase: ACICU_02089.
Step 28: trans-Hexadec-2-enoyl-[acp] <=> Hexadecanoyl-[acp]. Hexadecanoyl-[acp] + NAD+ <=> trans-Hexadec-2-enoyl-[acp] + NADH + H+ (R04969, EC 1.3.1.9). Catalysed by enoyl-[acyl-carrier protein] reductase I: ACICU_00543. Alternatively: Hexadecanoyl-[acp] + NADP+ <=> trans-Hexadec-2-enoyl-[acp] + NADPH + H+ (R04970, EC 1.3.1.10). Catalysed by enoyl-[acyl-carrier protein] reductase I: ACICU_00543.

## Fatty acid biosynthesis, initiation (module M00082, partly present)
Step 1: Acetyl-CoA <=> Malonyl-CoA. ATP + Acetyl-CoA + HCO3- <=> ADP + Orthophosphate + Malonyl-CoA (R00742, EC 6.4.1.2). Catalysed by acetyl-CoA carboxylase, biotin carboxylase subunit: ACICU_02137; acetyl-CoA carboxylase carboxyl transferase subunit alpha: ACICU_00612; acetyl-CoA carboxylase carboxyl transferase subunit beta: ACICU_03116; acetyl-CoA carboxylase biotin carboxyl carrier protein: ACICU_02136; acetyl-CoA/propionyl-CoA/long-chain acyl-CoA carboxylase, biotin carboxylase, biotin carboxyl carrier protein: ACICU_01271.
Step 2: Malonyl-CoA => Malonyl-[acyl-carrier protein]. Malonyl-CoA + Acyl-carrier protein <=> CoA + Malonyl-[acyl-carrier protein] (R01626, EC 2.3.1.39). Catalysed by [acyl-carrier-protein] S-malonyltransferase: ACICU_00775.
Step 3: From the substrate of step 1: Acetyl-CoA => Acetyl-[acyl-carrier protein]. Reaction R01624. No gene is listed for this step.
Step 4: Acetyl-[acyl-carrier protein] + Malonyl-[acyl-carrier protein] => Acetoacetyl-[acp]. Reaction R04355 (ACICU_00813, ACICU_00109, ACICU_00531, ACICU_00534), as in step 1 of module M00083.

## Further reactions
- Hexadecanoic acid => Palmitoyl-CoA. ATP + Hexadecanoic acid + CoA <=> AMP + Palmitoyl-CoA + Diphosphate (R01280, EC 6.2.1.3). Catalysed by long-chain-fatty-acid---CoA ligase: ACICU_00215.
- Acyl-[acyl-carrier protein] + Malonyl-[acyl-carrier protein] => 3-Oxoacyl-[acyl-carrier protein]. Acyl-[acyl-carrier protein] + Malonyl-[acyl-carrier protein] <=> 3-Oxoacyl-[acyl-carrier protein] + CO2 + Acyl-carrier protein (R02768, EC 2.3.1.179, 2.3.1.41). Catalysed by 3-oxoacyl-[acyl-carrier-protein] synthase I: ACICU_00813, ACICU_00109, ACICU_00531; 3-oxoacyl-[acyl-carrier-protein] synthase II: ACICU_00534.
- 3-Oxoacyl-[acyl-carrier protein] <=> (3R)-3-Hydroxyacyl-[acyl-carrier protein]. (3R)-3-Hydroxyacyl-[acyl-carrier protein] + NADP+ <=> 3-Oxoacyl-[acyl-carrier protein] + NADPH + H+ (R02767, EC 1.1.1.100). Catalysed by 3-oxoacyl-[acyl-carrier protein] reductase: ACICU_00533, ACICU_01449, ACICU_02253, ACICU_01970, ACICU_00776, ACICU_01943.
- (3R)-3-Hydroxyacyl-[acyl-carrier protein] <=> trans-2,3-Dehydroacyl-[acyl-carrier protein]. (3R)-3-Hydroxyacyl-[acyl-carrier protein] <=> trans-2,3-Dehydroacyl-[acyl-carrier protein] + H2O (R10208, EC 4.2.1.59). Catalysed by 3-hydroxyacyl-[acyl-carrier-protein] dehydratase: ACICU_02089.
- trans-2,3-Dehydroacyl-[acyl-carrier protein] <=> Acyl-[acyl-carrier protein]. Acyl-[acyl-carrier protein] + NAD+ <=> trans-2,3-Dehydroacyl-[acyl-carrier protein] + NADH + H+ (R01403, EC 1.3.1.9). Catalysed by enoyl-[acyl-carrier protein] reductase I: ACICU_00543.
- trans-2,3-Dehydroacyl-[acyl-carrier protein] <=> Acyl-[acyl-carrier protein]. Acyl-[acyl-carrier protein] + NADP+ <=> trans-2,3-Dehydroacyl-[acyl-carrier protein] + NADPH + H+ (R01404, EC 1.3.1.10). Catalysed by enoyl-[acyl-carrier protein] reductase I: ACICU_00543.
- Hexadecanoyl-[acp] + Malonyl-[acyl-carrier protein] => 3-Oxostearoyl-[acp]. Hexadecanoyl-[acp] + Malonyl-[acyl-carrier protein] <=> 3-Oxostearoyl-[acp] + Acyl-carrier protein + CO2 (R07762, EC 2.3.1.179, 2.3.1.41). Catalysed by 3-oxoacyl-[acyl-carrier-protein] synthase I: ACICU_00813, ACICU_00109, ACICU_00531; 3-oxoacyl-[acyl-carrier-protein] synthase II: ACICU_00534.
- 3-Oxostearoyl-[acp] <=> (3R)-3-Hydroxyoctadecanoyl-[acyl-carrier protein]. 3-Oxostearoyl-[acp] + NADPH + H+ <=> (3R)-3-Hydroxyoctadecanoyl-[acyl-carrier protein] + NADP+ (R07763, EC 1.1.1.100). Catalysed by 3-oxoacyl-[acyl-carrier protein] reductase: ACICU_00533, ACICU_01449, ACICU_02253, ACICU_01970, ACICU_00776, ACICU_01943.
- (3R)-3-Hydroxyoctadecanoyl-[acyl-carrier protein] <=> (2E)-Octadecenoyl-[acp]. (3R)-3-Hydroxyoctadecanoyl-[acyl-carrier protein] <=> (2E)-Octadecenoyl-[acp] + H2O (R07764, EC 2.3.1.-, 4.2.1.-). Catalysed by 3-hydroxyacyl-[acyl-carrier-protein] dehydratase: ACICU_02089.
- (2E)-Octadecenoyl-[acp] <=> Octadecanoyl-[acyl-carrier protein]. (2E)-Octadecenoyl-[acp] + NADH + H+ <=> Octadecanoyl-[acyl-carrier protein] + NAD+ (R07765, EC 1.3.1.9). Catalysed by enoyl-[acyl-carrier protein] reductase I: ACICU_00543.
- Long-chain fatty acid => Long-chain acyl-CoA. ATP + Long-chain fatty acid + CoA <=> AMP + Diphosphate + Long-chain acyl-CoA (R00390, EC 6.2.1.3). Catalysed by long-chain-fatty-acid---CoA ligase: ACICU_00215.

## Other genes on the map
- ACICU_00520: Acyl carrier protein [K02078]
- ACICU_00777: Acyl carrier protein [K02078]
- ACICU_00519: Acyl carrier protein [K02078]

## Modules complete in this genome
- beta-Oxidation, acyl-CoA synthesis (M00086)
- Fatty acid biosynthesis, elongation (M00083)
